Cardiolipin Biosynthesis CL(16:0/a-21:0/24:0/24:0) (SMP0208520)

Organism: Homo sapiens
Category: Metabolic

Summary
Cardiolipin (CL) is an important component of the inner mitochondrial membrane where it constitutes about 20% of the total lipid composition. It is essential for the optimal function of numerous enzymes that are involved in mitochondrial energy metabolism (Wikipedia). Cardiolipin biosynthesis occurs mainly in the mitochondria, but there also exists an alternative synthesis route for CDP-diacylglycerol that takes place in the endoplasmic reticulum. This second route may supplement this pathway. All membrane-localized enzymes are coloured dark green in the image. First, dihydroxyacetone phosphate (or glycerone phosphate) from glycolysis is used by the cytosolic enzyme glycerol-3-phosphate dehydrogenase [NAD(+)] to synthesize sn-glycerol 3-phosphate. Second, the mitochondrial outer membrane enzyme glycerol-3-phosphate acyltransferase esterifies an acyl-group to the sn-1 position of sn-glycerol 3-phosphate to form 1-acyl-sn-glycerol 3-phosphate (lysophosphatidic acid or LPA). Third, the enzyme 1-acyl-sn-glycerol-3-phosphate acyltransferase converts LPA into phosphatidic acid (PA or 1,2-diacyl-sn-glycerol 3-phosphate) by esterifying an acyl-group to the sn-2 position of the glycerol backbone. PA is then transferred to the inner mitochondrial membrane to continue cardiolipin synthesis. Fourth, magnesium-dependent phosphatidate cytidylyltransferase catalyzes the conversion of PA into CDP-diacylglycerol. Fifth, CDP-diacylglycerol--glycerol-3-phosphate 3-phosphatidyltransferase synthesizes phosphatidylglycerophosphate (PGP). Sixth, phosphatidylglycerophosphatase and protein-tyrosine phosphatase dephosphorylates PGP to form phosphatidylglycerol (PG). Last, cardiolipin synthase catalyzes the synthesis of cardiolipin by transferring a phosphatidyl group from a second CDP-diacylglycerol to PG. It requires a divalent metal cation cofactor.

Proteins
Glycerol-3-phosphate dehydrogenase [NAD(+)], cytoplasmic (GPD1, P21695); 1-Acyl-sn-glycerol-3-phosphate acyltransferase epsilon (AGPAT5, Q9NUQ2); Phosphatidate cytidylyltransferase 2 (CDS2, O95674); CDP-diacylglycerol--glycerol-3-phosphate 3-phosphatidyltransferase, mitochondrial (PGS1, Q32NB8); Phosphatidylglycerophosphatase and protein-tyrosine phosphatase 1 (PTPMT1, Q8WUK0); Cardiolipin synthase (CRLS1, Q9UJA2); Glycerol-3-phosphate acyltransferase

Genes in the diagram
GPAM

Metabolites
Anteisoheneicosanoyl-CoA; CDP-DG(24:0/24:0); Coenzyme A; Cytidine monophosphate; Cytidine triphosphate; Dihydroxyacetone phosphate; Glycerol 3-phosphate; Hydrogen Ion; LysoPA(16:0/0:0); NAD; NADH; PG(16:0/16:0); Phosphate; Pyrophosphate; Water

Reactions among these elements
1. Dihydroxyacetone phosphate + NADH => Glycerol 3-phosphate + NAD; catalysed by Glycerol-3-phosphate dehydrogenase [NAD(+)], cytoplasmic (GPD1)

References
PMID 16678169, PMID 21173190, PMID 22409430, PMID 16460752, PMID 24549054, PMID 7772607, PMID 14702039, PMID 17974005